Faecimonas_intestinavium_corn_gapFilled_adapted (ParkinsonLab/Chicken_microbiome): di-trans,poly-cis-undecaprenyl phosphate biosynthesis
Organism: an organism or community that the file does not name
9 reactions and 2 genes.

- 7 Isopentenyldiphosphate + trans,trans,cis-Geranylgeranyl diphosphate => 7 PPi + 7 H+ + Bactoprenyl diphosphate in the cytosol. (2E,6E)-farnesyl-diphosphate:isopentenyl-diphosphate cistransferase (adding 8 isopentenyl units) (EC 2.5.1.31), encoded by k141_485_22188_21505.
- H2O + Bactoprenyl diphosphate => Phosphate + 2 H+ + Undecaprenylphosphate in the cytosol. Undecaprenyl-diphosphate phosphohydrolase (EC 3.6.1.27), encoded by k141_699_6051_6863.
- H+ + Isopentenyldiphosphate + trans,trans,cis-Geranylgeranyl diphosphate => PPi + ditrans,dicis-Pentaprenyl diphosphate in the cytosol. trans,trans,cis-geranylgeranyl-diphosphate:isopentenyl-diphosphate (EC 2.5.1.31), encoded by k141_485_22188_21505.
- Isopentenyldiphosphate + ditrans,dicis-Pentaprenyl diphosphate => PPi + H+ + ditrans,tricis-Hexaprenyl diphosphate in the cytosol. ditrans,dicis-pentaprenyl-diphosphate:isopentenyl-diphosphate (EC 2.5.1.31), encoded by k141_485_22188_21505.
- Isopentenyldiphosphate + ditrans,tricis-Hexaprenyl diphosphate => PPi + H+ + ditrans,tetracis-Heptaprenyl diphosphate in the cytosol. ditrans,tricis-hexaprenyl-diphosphate:isopentenyl-diphosphate (EC 2.5.1.31), encoded by k141_485_22188_21505.
- Isopentenyldiphosphate + ditrans,tetracis-Heptaprenyl diphosphate => PPi + H+ + ditrans,pentacis-Octaprenyl diphosphate in the cytosol. ditrans,tetracis-heptaprenyl-diphosphate:isopentenyl-diphosphate (EC 2.5.1.31), encoded by k141_485_22188_21505.
- Isopentenyldiphosphate + ditrans,pentacis-Octaprenyl diphosphate => PPi + H+ + ditrans,hexacis-Nonaprenyl diphosphate in the cytosol. ditrans,pentacis-octaprenyl-diphosphate:isopentenyl-diphosphate (EC 2.5.1.31), encoded by k141_485_22188_21505.
- Isopentenyldiphosphate + ditrans,hexacis-Nonaprenyl diphosphate => PPi + 3 H+ + all trans Decaprenyl diphosphate in the cytosol. ditrans,hexacis-nonaprenyl-diphosphate:isopentenyl-diphosphate (EC 2.5.1.31), encoded by k141_485_22188_21505.
- Isopentenyldiphosphate + all trans Decaprenyl diphosphate => PPi + H+ + Bactoprenyl diphosphate in the cytosol. Di-trans-poly-cis-decaprenylcistransferase (EC 2.5.1.31), encoded by k141_485_22188_21505.

Genes: k141_699_6051_6863, k141_485_22188_21505